alpha-Linolenic acid metabolism in Limosilactobacillus fermentum
Subsystem of Lactobacillus fermentum strain HFB3 (Tjmoutinho/Lactobacillus), a genome-scale metabolic model of Limosilactobacillus fermentum. It holds 3 reactions and 2 genes.
The model file names no subsystems; reactions are grouped by the subsystem or pathway that their identifiers have in BiGG, VMH, KEGG or MetaCyc, so a group may be only a fragment of its pathway.

1. rxn07680, EC 1.1.1.211, 1.1.1.35
   NAD + 3-Hydroxy-OPC8-CoA ⇌ NADH + H+ + 3-Oxo-OPC8-CoA  (cytosol)
   Genes: 1613__SBML_DOTSBML_DOT__peg.563 or 1613__SBML_DOTSBML_DOT__peg.564

2. rxn07688, EC 1.1.1.211, 1.1.1.35
   NAD + 3-Hydroxy-OPC4-CoA ⇌ NADH + H+ + 3-Oxo-OPC4-CoA  (cytosol)
   Genes: 1613__SBML_DOTSBML_DOT__peg.563 or 1613__SBML_DOTSBML_DOT__peg.564

3. rxn07684, EC 1.1.1.211, 1.1.1.35
   NAD + 3-Hydroxy-OPC6-CoA ⇌ NADH + H+ + 3-Oxo-OPC6-CoA  (cytosol)
   Genes: 1613__SBML_DOTSBML_DOT__peg.563 or 1613__SBML_DOTSBML_DOT__peg.564